One subsystem of Path2Models BMID000000141091, a genome-scale metabolic model of halophilic archaeon DL31: 5 reactions and 13 genes.
The model assigns no subsystems; reactions are grouped by the KEGG pathway of their KEGG reaction, so a group may be only a fragment of its pathway. Arrows are two-way because the pipeline did not curate directions.

- H2O + phenylacetonitrile <=> 2-phenylacetamide in the intracellular. 2-phenylacetamide hydro-lyase (nitrile-forming) (EC 4.2.1.84), encoded by Halar_0762 or Halar_1295.
- H(+) + H2O + 2-phenylacetamide <=> H(+) + NH4(+) + phenylacetate in the intracellular. 2-phenylacetamide amidohydrolase (EC 3.5.1.4), encoded by Halar_1208.
- H2O + acrylamide <=> acrylate + NH4(+) in the intracellular. R05551 (EC 3.5.1.4, 3.5.1.49), encoded by Halar_1208 or MetaCyc_GJDQ_406_MONOMER or MetaCyc_GJDQ_469_MONOMER or MetaCyc_GJDQ_788_MONOMER or MetaCyc_GJDQ_971_MONOMER or MetaCyc_GJDQ_1485_MONOMER or MetaCyc_GJDQ_1668_MONOMER.
- H2O + acrylonitrile <=> acrylamide in the intracellular. acrylamide hydro-lyase (EC 4.2.1.66, 4.2.1.84), encoded by Halar_0762 or Halar_1295 or MetaCyc_GJDQ_45_MONOMER or MetaCyc_GJDQ_583_MONOMER.
- H2O + 4-fumarylacetoacetate(2-) <=> H(+) + acetoacetate + fumarate(2-) in the intracellular. 4-fumarylacetoacetate fumarylhydrolase (EC 3.7.1.2), encoded by MetaCyc_GJDQ_304_MONOMER or MetaCyc_GJDQ_374_MONOMER.

Genes: Halar_1208, Halar_0762, Halar_1295, MetaCyc_GJDQ_406_MONOMER, MetaCyc_GJDQ_469_MONOMER, MetaCyc_GJDQ_788_MONOMER, MetaCyc_GJDQ_971_MONOMER, MetaCyc_GJDQ_1485_MONOMER, MetaCyc_GJDQ_1668_MONOMER, MetaCyc_GJDQ_45_MONOMER, MetaCyc_GJDQ_583_MONOMER, MetaCyc_GJDQ_304_MONOMER, MetaCyc_GJDQ_374_MONOMER

Subsystem: Styrene degradation